De Novo Triacylglycerol Biosynthesis TG(20:2(11Z,14Z)/20:0/20:3(8Z,11Z,14Z)) (SMP0034655, PW035557)

Organism: Homo sapiens
Category: Metabolic

Summary
A triglyceride (TG, triacylglycerol, TAG, or triacylglyceride) is an ester derived from glycerol and three fatty acids. Triglycerides are the main constituents of body fat in humans and other animals, as well as vegetable fat. They are also present in the blood to enable the bidirectional transference of adipose fat and blood glucose from the liver, and are a major component of human skin oils. (Wikipedia) De novo biosynthesis of triglycerides is also known as the phosphatidic acid pathway, and it is mainly associated with the liver and adipose tissue. All membrane-localized enzymes are coloured dark green in the image. First, dihydroxyacetone phosphate (or glycerone phosphate) from glycolysis is used by the cytosolic enzyme glycerol-3-phosphate dehydrogenase [NAD(+)] to synthesize sn-glycerol 3-phosphate. Second, the mitochondrial outer membrane enzyme glycerol-3-phosphate acyltransferase esterifies an acyl-group to the sn-1 position of sn-glycerol 3-phosphate to form 1-acyl-sn-glycerol 3-phosphate (lysophosphatidic acid or LPA). The next three steps are localized to the endoplasmic reticulum membrane. The enzyme 1-acyl-sn-glycerol-3-phosphate acyltransferase converts LPA into phosphatidic acid (1,2-diacyl-sn-glycerol 3-phosphate) by esterifying an acyl-group to the sn-2 position of the glycerol backbone. Next, magnesium-dependent phosphatidate phosphatase catalyzes the conversion of phosphatidic acid into diacylglycerol. Last, the enzyme diacylglycerol O-acyltransferase synthesizes triacylglycerol from diacylglycerol and a fatty acyl-CoA.

Proteins
Glycerol-3-phosphate acyltransferase 1, mitochondrial (GPAM, Q9HCL2); Glycerol-3-phosphate dehydrogenase [NAD(+)], cytoplasmic (GPD1, P21695); 1-acyl-sn-glycerol-3-phosphate acyltransferase alpha (AGPAT1, Q99943); Diacylglycerol O-acyltransferase 1 (DGAT1, O75907); Phosphatidate phosphatase LPIN1 (LPIN1, Q14693)

Metabolites
Coenzyme A; DG(20:2(11Z,14Z)/20:0/0:0); Dihomo-gamma-Linolenoyl-CoA; Dihydroxyacetone phosphate; Eicosadienoyl-CoA; Eicosanoyl-CoA; Glycerol 3-phosphate; Hydrogen Ion; LPA(20:2(11Z,14Z)/0:0); NAD; NADH; PA(20:2(11Z,14Z)/20:0); Phosphate; TG(20:2(11Z,14Z)/20:0/20:3(8Z,11Z,14Z)); Water

Steps
1. NADH + Dihydroxyacetone phosphate + Hydrogen Ion => NAD + Glycerol 3-phosphate; catalyst: Glycerol-3-phosphate dehydrogenase [NAD(+)], cytoplasmic (GPD1)
2. Eicosadienoyl-CoA + Glycerol 3-phosphate => Coenzyme A + LPA(20:2(11Z,14Z)/0:0); catalyst: Glycerol-3-phosphate acyltransferase 1, mitochondrial (GPAM)
3. Eicosanoyl-CoA + LPA(20:2(11Z,14Z)/0:0) => Coenzyme A + PA(20:2(11Z,14Z)/20:0); catalyst: 1-acyl-sn-glycerol-3-phosphate acyltransferase alpha (AGPAT1)
4. Water + PA(20:2(11Z,14Z)/20:0) => DG(20:2(11Z,14Z)/20:0/0:0) + Phosphate; catalyst: Phosphatidate phosphatase LPIN1 (LPIN1)
5. DG(20:2(11Z,14Z)/20:0/0:0) + Dihomo-gamma-Linolenoyl-CoA => Coenzyme A + TG(20:2(11Z,14Z)/20:0/20:3(8Z,11Z,14Z)); catalyst: Diacylglycerol O-acyltransferase 1 (DGAT1)

Linked pathways
Glycolysis via Dihydroxyacetone phosphate

References
PMID 18238778, PMID 21873652, PMID 16214399, PMID 8944226, PMID 24549054, PMID 7772607, PMID 14702039, PMID 17974005